One subsystem of KBase model GCF_000284075.1, a genome-scale metabolic model of Rickettsia rhipicephali str. 3-7-female6-CWPP: 4 reactions.
The model file names no subsystems; reactions are grouped by the subsystem or pathway that their identifiers have in BiGG, VMH, KEGG or MetaCyc, so a group may be only a fragment of its pathway.

- Pyruvate + H+ + Glyceraldehyde3-phosphate → CO2 + 1-deoxy-D-xylulose5-phosphate in the cytosol. 1-Deoxy-D-xylulose-5-phosphate pyruvate-lyase (carboxylating) (EC 2.2.1.7), no gene assigned.
- ATP + H+ + 4-Amino-5-phosphomethyl-2-methylpyrimidine → ADP + 4-Amino-2-methyl-5-diphosphomethylpyrimidine in the cytosol. ATP:4-amino-2-methyl-5-phosphomethylpyrimidine phosphotransferase (EC 2.7.4.7), no gene assigned.
- 4-Methyl-5--2-phosphoethyl-thiazole + 4-Amino-2-methyl-5-diphosphomethylpyrimidine → PPi + Thiamine phosphate in the cytosol. 2-methyl-4-amino-5-hydroxymethylpyrimidine-diphosphate:4-methyl-5-(2-phosphoethyl)-thiazole 2-methyl-4-aminopyridine-5-methenyltransferase (EC 2.5.1.3), no gene assigned.
- ATP + H+ + Thiamine phosphate → ADP + TPP in the cytosol. ATP:thiamin-phosphate phosphotransferase (EC 2.7.4.16), no gene assigned.

Subsystem: Thiamine metabolism